One subsystem of AGORA2 Escherichia coli PA10, a genome-scale metabolic model of Escherichia coli PA10, version 2.01: 30 reactions and 22 genes.

- D-Arabinose 5-phosphate + H2O + Phosphoenolpyruvate <=> 3-Deoxy-D-manno-octulosonate 8-phosphate + phosphate in the cytosol. 3-deoxy-D-manno-octulosonic-acid 8-phosphate synthease, reversible (EC 2.5.1.55), encoded by ECPA10_RS09440.
- H2O + 3-Deoxy-D-manno-octulosonate 8-phosphate => 3-Deoxy-D-manno-2-octulosonate + phosphate in the cytosol. 3-deoxy-manno-octulosonate-8-phosphatase (EC 3.1.3.45), encoded by ECPA10_RS22870.
- CTP + 3-Deoxy-D-manno-2-octulosonate => CMP-3-deoxy-D-manno-octulosonate + Diphosphate in the cytosol. 3-deoxy-manno-octulosonate cytidylyltransferase (EC 2.7.7.38), encoded by ECPA10_RS06040.
- CMP-3-deoxy-D-manno-octulosonate + KDO-lipid IV(A) <=> CMP + H+ + KDO(2)-lipid IV(A) in the cytosol. 3-deoxy-D-manno-octulosonic acid transferase (EC 2.4.99.13), no gene assigned.
- Dodecanoyl-ACP (n-C12:0ACP) + KDO(2)-lipid IV(A) => acyl carrier protein + KDO(2)-lipid IV(A) with laurate in the cytosol. Endotoxin Synthesis (lauroyl transferase) (EC 2.3.1.-), encoded by ECPA10_RS13885 or ECPA10_RS00350 or ECPA10_RS08035 or ECPA10_RS18440.
- KDO(2)-lipid IV(A) with laurate + Myristoyl-ACP (n-C14:0ACP) => acyl carrier protein + KDO(2)-lipid (A) in the cytosol. Endotoxin Synthesis (myristoyl transferase) (EC 2.3.1.-), no gene assigned.
- ADP-L-glycero-D-manno-heptose + KDO(2)-lipid (A) => ADP + H+ + heptosyl-kdo2-lipidA in the cytosol. heptosyltransferase I (LPS core synthesis) (EC 2.4.1.-), encoded by ECPA10_RS25150.
- ADP-L-glycero-D-manno-heptose + heptosyl-kdo2-lipidA => ADP + H+ + heptosyl-heptosyl-kdo2-lipidA in the cytosol. heptosyltransferase II (LPS core synthesis) (EC 2.4.1.-), encoded by ECPA10_RS25145.
- ATP + heptosyl-heptosyl-kdo2-lipidA => ADP + H+ + phospho-heptosyl-heptosyl-kdo2-lipidA in the cytosol. LPS heptose kinase I (LPS core synthesis) (EC 2.7.1.166), encoded by ECPA10_RS25185.
- ADP-L-glycero-D-manno-heptose + phospho-heptosyl-heptosyl-kdo2-lipidA => ADP + H+ + heptosyl-phospho-heptosyl-heptosyl-kdo2-lipidA in the cytosol. heptosyltransferase III (LPS core synthesis) (EC 2.4.1.-), encoded by ECPA10_RS25195.
- ATP + heptosyl-phospho-heptosyl-heptosyl-kdo2-lipidA => ADP + H+ + phospho-heptosyl-phospho-heptosyl-heptosyl-kdo2-lipidA in the cytosol. LPS heptose kinase II (LPS core synthesis) (EC 2.7.1.167), encoded by ECPA10_RS25175.
- CMP-3-deoxy-D-manno-octulosonate + phospho-heptosyl-phospho-heptosyl-heptosyl-kdo2-lipidA => CMP + H+ + kdo-phospho-heptosyl-phospho-heptosyl-heptosyl-kdo2-lipidA in the cytosol. 3-deoxy-D-manno-octulosonic acid transferase III (LPS core biosynthesis) (EC 2.4.99.12), no gene assigned.
- dTDP-L-rhamnose + kdo-phospho-heptosyl-phospho-heptosyl-heptosyl-kdo2-lipidA => dTDP + H+ + inner core oligosaccharide lipid A (E coli) in the cytosol. rhamnosyltransferase I (LPS core biosynthesis) (EC 2.4.1.-), no gene assigned.
- inner core oligosaccharide lipid A (E coli) + UDPglucose => glucosyl-inner core oligosaccharide lipid A + H+ + UDP in the cytosol. glucosyltransferase I (LPS core synthesis) (EC 2.4.1.-), encoded by ECPA10_RS25190.
- glucosyl-inner core oligosaccharide lipid A + UDPglucose => galactosyl-glucosyl-inner core oligosaccharide lipid A + H+ + UDP in the cytosol. galactosyltransferase I (LPS core synthesis) (EC 2.4.1.-), no gene assigned.
- galactosyl-glucosyl-inner core oligosaccharide lipid A + UDPglucose => glucosyl-galactosyl-glucosyl-inner core oligosaccharide lipid A + H+ + UDP in the cytosol. glucosyltransferase II (LPS core synthesis) (EC 2.4.1.-), encoded by ECPA10_RS25180.
- glucosyl-galactosyl-glucosyl-inner core oligosaccharide lipid A + UDPglucose => glucosyl-glucosyl-galactosyl-glucosyl-inner core oligosaccharide lipid A + H+ + UDP in the cytosol. glucosyltransferase III (LPS core synthesis) (EC 2.4.1.-), no gene assigned.
- ADP-L-glycero-D-manno-heptose + glucosyl-glucosyl-galactosyl-glucosyl-inner core oligosaccharide lipid A => ADP + core oligosaccharide lipid A + H+ in the cytosol. heptosyltransferase IV (LPS core synthesis) (EC 2.4.1.56), encoded by ECPA10_RS25160.
- CMP-3-deoxy-D-manno-octulosonate + 2,3,23-Tetrakis(beta-hydroxymyristoyl)-D-glucosaminyl-1,6-beta-D-glucosamine 1,4-bisphosphate => CMP + H+ + KDO-lipid IV(A) in the cytosol. 3-deoxy-D-manno-octulosonic acid transferase (EC 2.4.99.12), no gene assigned.
- Sedoheptulose 7-phosphate <=> D-Glycero-D-manno-heptose 7-phosphate in the cytosol. sedoheptulose 7-phosphate isomerase (reversible) (EC 5.3.1.-), no gene assigned.
- ATP + D-Glycero-D-manno-heptose 7-phosphate => ADP + D-Glycero-D-manno-heptose 1,7-bisphosphate + H+ in the cytosol. D-glycero-D-manno-heptose 7-phosphate kinase (EC 2.7.1.167, 2.7.7.70), no gene assigned.
- D-Glycero-D-manno-heptose 1,7-bisphosphate + H2O => D-Glycero-D-manno-heptose 1-phosphate + phosphate in the cytosol. D-glycero-D-manno-heptose 1,7-bisphosphate phosphatase (EC 3.1.3.82, 3.1.3.83), encoded by ECPA10_RS01385.
- ATP + D-Glycero-D-manno-heptose 1-phosphate + H+ => ADP-D-glycero-D-manno-heptose + Diphosphate in the cytosol. D-glycero-D-manno-hepose 1-phosphate adenyltransferase (EC 2.7.1.167, 2.7.7.70), no gene assigned.
- ADP-D-glycero-D-manno-heptose => ADP-L-glycero-D-manno-heptose in the cytosol. ADP-D-glycero-D-manno-heptose epimerase (EC 5.1.3.20), encoded by ECPA10_RS25140.
- dTDP-4-dehydro-6-deoxy-L-mannose(2-) + H+ + NADPH <=> dTDP-L-rhamnose + NADP+ in the cytosol. dTDP-4-dehydrorhamnose reductase, reversible (EC 1.1.1.133), no gene assigned.
- H2O + UDP-3-O-(3-hydroxytetradecanoyl)-N-acetylglucosamine => Acetate + UDP-3-O-(3-hydroxytetradecanoyl)-D-glucosamine in the cytosol. UDP-3-O-acetylglucosamine deacetylase (EC 3.5.1.108), encoded by ECPA10_RS00865.
- (R)-3-Hydroxytetradecanoyl-[acyl-carrier protein] + UDP-3-O-(3-hydroxytetradecanoyl)-D-glucosamine => acyl carrier protein + H+ + UDP-2,3-bis(3-hydroxytetradecanoyl)glucosamine in the cytosol. UDP-3-O-(3-hydroxymyristoyl)glucosamine acyltransferase (EC 2.3.1.191), encoded by ECPA10_RS01275.
- 2,3-Bis(3-hydroxytetradecanoyl)-beta-D-glucosaminyl 1-phosphate + UDP-2,3-bis(3-hydroxytetradecanoyl)glucosamine => H+ + Lipid A Disaccharide + UDP in the cytosol. Lipid A disaccaride synthase (EC 2.4.1.182), encoded by ECPA10_RS01290.
- ATP + Lipid A Disaccharide => ADP + H+ + 2,3,23-Tetrakis(beta-hydroxymyristoyl)-D-glucosaminyl-1,6-beta-D-glucosamine 1,4-bisphosphate in the cytosol. Tetraacyldisaccharide 4kinase (EC 2.7.1.130), encoded by ECPA10_RS06025.
- H2O + UDP-2,3-bis(3-hydroxytetradecanoyl)glucosamine => 2 H+ + 2,3-Bis(3-hydroxytetradecanoyl)-beta-D-glucosaminyl 1-phosphate + UMP in the cytosol. UDP-sugar hydrolase (EC 3.6.1.45), encoded by ECPA10_RS03720.

Genes: ECPA10_RS25140, ECPA10_RS13885, ECPA10_RS00350, ECPA10_RS08035, ECPA10_RS18440, ECPA10_RS25190, ECPA10_RS25180, ECPA10_RS01385, ECPA10_RS25185, ECPA10_RS25175, ECPA10_RS25150, ECPA10_RS25145, ECPA10_RS25195, ECPA10_RS25160, ECPA10_RS06040, ECPA10_RS22870, ECPA10_RS09440, ECPA10_RS01290, ECPA10_RS06025, ECPA10_RS01275, ECPA10_RS00865, ECPA10_RS03720

Subsystem: Lipopolysaccharide biosynthesis